One subsystem of 1282.4634 (emmamglass/PATHGENN), a genome-scale metabolic model of Staphylococcus epidermidis: 12 reactions and 13 genes.
The model file names no subsystems; reactions are grouped by the subsystem or pathway that their identifiers have in BiGG, VMH, KEGG or MetaCyc, so a group may be only a fragment of its pathway.
The model names genes by KEGG entries, such as tvo:TVG0060866. These are probably homologs, not this organism's own genes.

1. 4-epimerase, EC 5.1.3.2
   UDP-glucose ⇌ UDP-galactose  (cytosol)
   Genes: tvo:TVG0060866 or btm:MC28_4979

2. Stachyose Fructohydrolase, EC 3.2.1.26
   Stachyose + H2O ⇌ Manninotriose + D-Fructose  (cytosol)
   Genes: ser:SERP1495

3. Sucrose Alpha-Glucohydrolase, EC 3.2.1.10, 3.2.1.20, 3.2.1.26
   H2O + Sucrose ⇌ D-Fructose + ALPHA-D-GLUCOSE  (cytosol)
   Genes: ser:SERP1495 or ser:SERP1070 or dco:SAMEA4475696_1400

4. Raffinose Fructohydrolase, EC 3.2.1.26
   Melitose + H2O ⇌ Melibiose + D-Fructose  (cytosol)
   Genes: ser:SERP1495

5. Protein-N(pai)-phosphohistidine:sugar N(pai)-phosphotransferase, EC 2.7.1.69
   beta-Lactose + Protein N-pros-phosphohistidine ⇌ Lactose-6-phosphate + Protein histidine  (cytosol)
   Genes: ser:SERP1790 or ser:SERP1791

6. Lactose 6-phosphate 6-phosphogalactohydrolase, EC 3.2.1.85
   H2O + Lactose-6-phosphate ⇌ beta-D-Glucose + 6-Phospho-D-galactose  (cytosol)
   Genes: ser:SERP1789

7. D-Galactose 6-phosphate ketol-isomerase, EC 5.3.1.26
   6-Phospho-D-galactose ⇌ D-Tagatose 6-phosphate  (cytosol)
   Genes: ser:SERP1795 or ser:SERP1794

8. ATP:D-tagatose-6-phosphate 1-phosphotransferase, EC 2.7.1.11, 2.7.1.144, 2.7.1.56
   D-Tagatose 6-phosphate + ATP ⇌ ADP + H+ + D-Tagatose 1,6-biphosphate  (cytosol)
   Genes: ser:SERP1793 or seps:DP17_328

9. D-Tagatose 1,6-Bisphosphate D-Glyceraldehyde-3-Phosphate-Lyase (Glycerone-Phosphate-Forming), EC 4.1.2.40
   D-Tagatose 1,6-biphosphate ⇌ Glyceraldehyde3-phosphate + Glycerone-phosphate  (cytosol)
   Genes: ser:SERP1792

10. CTP:D-Tagatose 6-phosphate 1-phosphotransferase, EC 2.7.1.11
   CTP + D-Tagatose 6-phosphate ⇌ H+ + CDP + D-Tagatose 1,6-biphosphate  (cytosol)
   Genes: seps:DP17_328

11. ITP:D-Tagatose 6-phosphate 1-phosphotransferase, EC 2.7.1.11
   ITP + D-Tagatose 6-phosphate ⇌ H+ + IDP + D-Tagatose 1,6-biphosphate  (cytosol)
   Genes: seps:DP17_328

12. UTP:D-Tagatose 6-phosphate 1-phosphotransferase, EC 2.7.1.11
   UTP + D-Tagatose 6-phosphate ⇌ UDP + H+ + D-Tagatose 1,6-biphosphate  (cytosol)
   Genes: seps:DP17_328

Subsystem: Galactose metabolism